One subsystem of MegaModel for ASV04297;seqs=595;samples=13 from 2 members (ModelSEED/MicrobiomeNotebooks), a genome-scale metabolic model of an organism or community that the file does not name: 5 reactions and 10 genes.
The model file names no subsystems; reactions are grouped by the subsystem or pathway that their identifiers have in BiGG, VMH, KEGG or MetaCyc, so a group may be only a fragment of its pathway.

- L-alanine <=> D-alanine in the cytosol. Alanine Racemase (EC 5.1.1.1), encoded by FC14_RS00900.
- 2 D-alanine + ATP => D-Alanyl-D-alanine + ADP + H+ + phosphate in the cytosol. D-alanine--D-alanine ligase (EC 6.3.2.4), no gene assigned.
- L-aspartate + ATP + L-glutamine + H2O => L-asparagine + AMP + L-glutamate + H+ + Diphosphate in the cytosol. Asparagine Synthase (Glutamine-Hydrolysing) (EC 6.3.5.4), encoded by FC14_RS05905 or FC14_RS00185 or FC14_RS05465.
- L-asparagine + H2O => L-aspartate + Ammonium in the cytosol. L-Asparagine Amidohydrolase / Cyanoamino Acid Metabolism / Nitrogen Metabolism Ec:3.5.1.1 Ec:3.5.1.38, encoded by FC14_RS02120.
- 2-Oxoglutarate + L-aspartate <=> Oxaloacetate + L-glutamate in the cytosol. Aspartate Transaminase (EC 2.6.1.1), encoded by FC14_RS08855 or FC14_RS01860 or FC14_RS03810 or FC14_RS00275 or FC14_RS09070.

Genes: FC14_RS00900, FC14_RS05905, FC14_RS00185, FC14_RS05465, FC14_RS08855, FC14_RS01860, FC14_RS03810, FC14_RS00275, FC14_RS09070, FC14_RS02120

Subsystem: Alanine and Aspartate Metabolism